A KEGG organism pathway
Organism: Staphylococcus arlettae (Prokaryotes > Bacteria > Bacilli > Staphylococcus) (part 1 of 2)
Genes are placed on KEGG's reference pathway by orthology. The organism may not use every step.

## Reaction sequence 1
1) Pyruvate <=> (S)-2-Acetolactate. (S)-2-Acetolactate + CO2 <=> 2 Pyruvate (R00226, EC 2.2.1.6). Catalysed by acetolactate synthase I/II/III large subunit: SAP2_01110, SAP2_08890; acetolactate synthase I/III small subunit: ilvH (SAP2_08880).
2) (S)-2-Acetolactate <=> 3-Hydroxy-3-methyl-2-oxobutanoic acid (R05071, EC 1.1.1.86). Catalysed by ketol-acid reductoisomerase: ilvC (SAP2_08870).
3) 3-Hydroxy-3-methyl-2-oxobutanoic acid <=> (R)-2,3-Dihydroxy-3-methylbutanoate. (R)-2,3-Dihydroxy-3-methylbutanoate + NADP+ <=> 3-Hydroxy-3-methyl-2-oxobutanoic acid + NADPH + H+ (R04440, EC 1.1.1.86). Catalysed by ketol-acid reductoisomerase: ilvC.
Alternative to steps 2-3: (S)-2-Acetolactate => (R)-2,3-Dihydroxy-3-methylbutanoate. (R)-2,3-Dihydroxy-3-methylbutanoate + NADP+ <=> (S)-2-Acetolactate + NADPH + H+ (R04439, EC 1.1.1.86). Catalysed by ketol-acid reductoisomerase: ilvC.
4) (R)-2,3-Dihydroxy-3-methylbutanoate <=> 3-Methyl-2-oxobutanoic acid. (R)-2,3-Dihydroxy-3-methylbutanoate <=> 3-Methyl-2-oxobutanoic acid + H2O (R04441, EC 4.2.1.9). Catalysed by dihydroxy-acid dehydratase: ilvD_1 (SAP2_02710), ilvD_2 (SAP2_08900).
5) 3-Methyl-2-oxobutanoic acid <=> L-Valine. L-Valine + 2-Oxoglutarate <=> 3-Methyl-2-oxobutanoic acid + L-Glutamate (R01214, EC 2.6.1.42). Catalysed by branched-chain amino acid aminotransferase: SAP2_22080.
6) New starting compound: 2-Oxobutanoate <=> (S)-2-Aceto-2-hydroxybutanoate. Pyruvate + 2-Oxobutanoate <=> (S)-2-Aceto-2-hydroxybutanoate + CO2 (R08648, EC 2.2.1.6). Catalysed by acetolactate synthase I/II/III large subunit: SAP2_01110, SAP2_08890; acetolactate synthase I/III small subunit: ilvH.
7) (S)-2-Aceto-2-hydroxybutanoate <=> (R)-3-Hydroxy-3-methyl-2-oxopentanoate (R05069, EC 1.1.1.86). Catalysed by ketol-acid reductoisomerase: ilvC.
8) (R)-3-Hydroxy-3-methyl-2-oxopentanoate <=> (R)-2,3-Dihydroxy-3-methylpentanoate. (R)-2,3-Dihydroxy-3-methylpentanoate + NADP+ <=> (R)-3-Hydroxy-3-methyl-2-oxopentanoate + NADPH + H+ (R05068, EC 1.1.1.86). Catalysed by ketol-acid reductoisomerase: ilvC.
9) (R)-2,3-Dihydroxy-3-methylpentanoate <=> (S)-3-Methyl-2-oxopentanoic acid. (R)-2,3-Dihydroxy-3-methylpentanoate <=> (S)-3-Methyl-2-oxopentanoic acid + H2O (R05070, EC 4.2.1.9). Catalysed by dihydroxy-acid dehydratase: ilvD_1, ilvD_2.
10) (S)-3-Methyl-2-oxopentanoic acid <=> L-Isoleucine. L-Isoleucine + 2-Oxoglutarate <=> (S)-3-Methyl-2-oxopentanoic acid + L-Glutamate (R02199, EC 2.6.1.42). Catalysed by branched-chain amino acid aminotransferase: SAP2_22080.

## Reaction sequence 2
1) GTP <=> 2,5-Diamino-6-(5-phospho-D-ribosylamino)pyrimidin-4(3H)-one. GTP + 4 H2O <=> Formate + 2,5-Diamino-6-(5-phospho-D-ribosylamino)pyrimidin-4(3H)-one + 2 Orthophosphate (R00425, EC 3.5.4.25). Catalysed by 3,4-dihydroxy 2-butanone 4-phosphate synthase / GTP cyclohydrolase II: ribBA (SAP2_10740).
2) 2,5-Diamino-6-(5-phospho-D-ribosylamino)pyrimidin-4(3H)-one <=> 5-Amino-6-(5'-phosphoribosylamino)uracil. 2,5-Diamino-6-(5-phospho-D-ribosylamino)pyrimidin-4(3H)-one + H2O <=> 5-Amino-6-(5'-phosphoribosylamino)uracil + Ammonia (R03459, EC 3.5.4.26). Catalysed by diaminohydroxyphosphoribosylaminopyrimidine deaminase / 5-amino-6-(5-phosphoribosylamino)uracil reductase: SAP2_10720.
3) 5-Amino-6-(5'-phosphoribosylamino)uracil <=> 5-Amino-6-(5'-phospho-D-ribitylamino)uracil. 5-Amino-6-(5'-phospho-D-ribitylamino)uracil + NADP+ <=> 5-Amino-6-(5'-phosphoribosylamino)uracil + NADPH + H+ (R03458, EC 1.1.1.193). Catalysed by diaminohydroxyphosphoribosylaminopyrimidine deaminase / 5-amino-6-(5-phosphoribosylamino)uracil reductase: SAP2_10720.
4) 5-Amino-6-(5'-phospho-D-ribitylamino)uracil <=> 5-Amino-6-(1-D-ribitylamino)uracil. 5-Amino-6-(5'-phospho-D-ribitylamino)uracil + H2O <=> 5-Amino-6-(1-D-ribitylamino)uracil + Orthophosphate (R07280, EC 3.1.3.104). Catalysed by FMN hydrolase / 5-amino-6-(5-phospho-D-ribitylamino)uracil phosphatase: SAP2_04880; 5-amino-6-(5-phospho-D-ribitylamino)uracil phosphatase: SAP2_18410.
5) New starting compound: D-Ribulose 5-phosphate <=> L-3,4-Dihydroxybutan-2-one 4-phosphate. D-Ribulose 5-phosphate <=> L-3,4-Dihydroxybutan-2-one 4-phosphate + Formate (R07281, EC 4.1.99.12). Catalysed by 3,4-dihydroxy 2-butanone 4-phosphate synthase / GTP cyclohydrolase II: ribBA.
6) 5-Amino-6-(1-D-ribitylamino)uracil + L-3,4-Dihydroxybutan-2-one 4-phosphate <=> 6,7-Dimethyl-8-(D-ribityl)lumazine. 5-Amino-6-(1-D-ribitylamino)uracil + L-3,4-Dihydroxybutan-2-one 4-phosphate <=> 6,7-Dimethyl-8-(D-ribityl)lumazine + 2 H2O + Orthophosphate (R04457, EC 2.5.1.78). Catalysed by 6,7-dimethyl-8-ribityllumazine synthase: ribH (SAP2_10750).
7) 6,7-Dimethyl-8-(D-ribityl)lumazine <=> Riboflavin. 2 6,7-Dimethyl-8-(D-ribityl)lumazine <=> Riboflavin + 5-Amino-6-(1-D-ribitylamino)uracil (R00066, EC 2.5.1.9). Catalysed by riboflavin synthase: SAP2_10730.
8) Riboflavin <=> FMN. ATP + Riboflavin <=> ADP + FMN (R00549, EC 2.7.1.26). Catalysed by riboflavin kinase / FMN adenylyltransferase: SAP2_15710.
9) FMN <=> FAD. ATP + FMN <=> Diphosphate + FAD (R00161, EC 2.7.7.2). Catalysed by riboflavin kinase / FMN adenylyltransferase: SAP2_15710.

## Reaction sequence 3
1) Chorismate <=> Isochorismate (R01717, EC 5.4.4.2). Catalysed by menaquinone-specific isochorismate synthase: SAP2_17840.
2) Isochorismate <=> 2-Succinyl-5-enolpyruvyl-6-hydroxy-3-cyclohexene-1-carboxylate. Isochorismate + 2-Oxoglutarate <=> 2-Succinyl-5-enolpyruvyl-6-hydroxy-3-cyclohexene-1-carboxylate + CO2 (R08165, EC 2.2.1.9). Catalysed by 2-succinyl-5-enolpyruvyl-6-hydroxy-3-cyclohexene-1-carboxylate synthase: menD (SAP2_17830).
3) 2-Succinyl-5-enolpyruvyl-6-hydroxy-3-cyclohexene-1-carboxylate <=> (1R,6R)-6-Hydroxy-2-succinylcyclohexa-2,4-diene-1-carboxylate. 2-Succinyl-5-enolpyruvyl-6-hydroxy-3-cyclohexene-1-carboxylate <=> (1R,6R)-6-Hydroxy-2-succinylcyclohexa-2,4-diene-1-carboxylate + Pyruvate (R08166, EC 4.2.99.20). Catalysed by 2-succinyl-6-hydroxy-2,4-cyclohexadiene-1-carboxylate synthase: menH (SAP2_17820).
4) (1R,6R)-6-Hydroxy-2-succinylcyclohexa-2,4-diene-1-carboxylate <=> 2-Succinylbenzoate. 2-Succinylbenzoate + H2O <=> (1R,6R)-6-Hydroxy-2-succinylcyclohexa-2,4-diene-1-carboxylate (R04031, EC 4.2.1.113). Catalysed by o-succinylbenzoate synthase: menC (SAP2_10510).
5) 2-Succinylbenzoate <=> 2-Succinylbenzoyl-CoA. ATP + 2-Succinylbenzoate + CoA <=> AMP + Diphosphate + 2-Succinylbenzoyl-CoA (R04030, EC 6.2.1.26). Catalysed by o-succinylbenzoate---CoA ligase: menE (SAP2_10500).
6) 2-Succinylbenzoyl-CoA <=> 1,4-Dihydroxy-2-naphthoyl-CoA. 2-Succinylbenzoyl-CoA <=> 1,4-Dihydroxy-2-naphthoyl-CoA + H2O (R07263, EC 4.1.3.36). Catalysed by naphthoate synthase: menB (SAP2_17810).
7) 1,4-Dihydroxy-2-naphthoyl-CoA <=> 1,4-Dihydroxy-2-naphthoate. 1,4-Dihydroxy-2-naphthoyl-CoA + H2O <=> 1,4-Dihydroxy-2-naphthoate + CoA (R07262, EC 3.1.2.28). Catalysed by 1,4-dihydroxy-2-naphthoyl-CoA hydrolase: SAP2_18690.
8) 1,4-Dihydroxy-2-naphthoate + all-trans-Polyprenyl diphosphate <=> Demethylmenaquinol. all-trans-Polyprenyl diphosphate + 1,4-Dihydroxy-2-naphthoate <=> Demethylmenaquinol + Diphosphate + CO2 (R10757, EC 2.5.1.74). Catalysed by 1,4-dihydroxy-2-naphthoate polyprenyltransferase: menA (SAP2_17850).
9) Demethylmenaquinol <=> Menaquinol. Demethylmenaquinol + S-Adenosyl-L-methionine <=> Menaquinol + S-Adenosyl-L-homocysteine (R09736, EC 2.1.1.163). Catalysed by demethylmenaquinone methyltransferase / 2-methoxy-6-polyprenyl-1,4-benzoquinol methylase: menG (SAP2_13710).

## Reaction sequence 4
1) L-Glutamyl-tRNA(Glu) <=> (S)-4-Amino-5-oxopentanoate. L-Glutamyl-tRNA(Glu) + NADPH + H+ <=> (S)-4-Amino-5-oxopentanoate + tRNA(Glu) + NADP+ (R04109, EC 1.2.1.70). Catalysed by glutamyl-tRNA reductase: hemA (SAP2_11710).
2) (S)-4-Amino-5-oxopentanoate <=> 5-Aminolevulinate. 5-Aminolevulinate <=> (S)-4-Amino-5-oxopentanoate (R02272, EC 5.4.3.8). Catalysed by glutamate-1-semialdehyde 2,1-aminomutase: hemL2 (SAP2_09900), hemL1 (SAP2_11770).
3) 5-Aminolevulinate <=> Porphobilinogen. 2 5-Aminolevulinate <=> Porphobilinogen + 2 H2O (R00036, EC 4.2.1.24). Catalysed by porphobilinogen synthase: hemB (SAP2_11760).
4) Porphobilinogen <=> Hydroxymethylbilane. 4 Porphobilinogen + H2O <=> Hydroxymethylbilane + 4 Ammonia (R00084, EC 2.5.1.61). Catalysed by hydroxymethylbilane synthase: hemC (SAP2_11740).
5) Hydroxymethylbilane <=> Uroporphyrinogen III. Hydroxymethylbilane <=> Uroporphyrinogen III + H2O (R03165, EC 4.2.1.75). Catalysed by uroporphyrinogen-III synthase: SAP2_11750.
6) Uroporphyrinogen III <=> Precorrin 2. 2 S-Adenosyl-L-methionine + Uroporphyrinogen III <=> 2 S-Adenosyl-L-homocysteine + Precorrin 2 (R03194, EC 2.1.1.107). Catalysed by uroporphyrin-III C-methyltransferase: SAP2_03000.
7) Precorrin 2 <=> Sirohydrochlorin. Precorrin 2 + NAD+ <=> Sirohydrochlorin + NADH + H+ (R03947, EC 1.3.1.76). Catalysed by precorrin-2 dehydrogenase: SAP2_03020.
8) Sirohydrochlorin <=> Siroheme. Siroheme + 2 H+ <=> Fe2+ + Sirohydrochlorin (R02864, EC 4.99.1.4). Catalysed by sirohydrochlorin ferrochelatase: SAP2_03010.

## Reaction sequence 5
1) Phosphoenolpyruvate + D-Erythrose 4-phosphate <=> 2-Dehydro-3-deoxy-D-arabino-heptonate 7-phosphate. Phosphoenolpyruvate + D-Erythrose 4-phosphate + H2O <=> 2-Dehydro-3-deoxy-D-arabino-heptonate 7-phosphate + Orthophosphate (R01826, EC 2.5.1.54). Catalysed by 3-deoxy-7-phosphoheptulonate synthase / chorismate mutase: SAP2_11040.
2) 2-Dehydro-3-deoxy-D-arabino-heptonate 7-phosphate <=> 3-Dehydroquinate. 2-Dehydro-3-deoxy-D-arabino-heptonate 7-phosphate <=> 3-Dehydroquinate + Orthophosphate (R03083, EC 4.2.3.4). Catalysed by 3-dehydroquinate synthase: aroB (SAP2_13750).
3) 3-Dehydroquinate <=> 3-Dehydroshikimate. 3-Dehydroquinate <=> 3-Dehydroshikimate + H2O (R03084, EC 4.2.1.10). Catalysed by 3-dehydroquinate dehydratase I: aroD (SAP2_19090).
4) 3-Dehydroshikimate <=> Shikimate. Shikimate + NADP+ <=> 3-Dehydroshikimate + NADPH + H+ (R02413, EC 1.1.1.25). Catalysed by shikimate dehydrogenase: aroE (SAP2_12540).
5) Shikimate <=> Shikimate 3-phosphate. ATP + Shikimate <=> ADP + Shikimate 3-phosphate (R02412, EC 2.7.1.71). Catalysed by shikimate kinase: aroK (SAP2_13120).
6) Shikimate 3-phosphate <=> 5-O-(1-Carboxyvinyl)-3-phosphoshikimate. Phosphoenolpyruvate + Shikimate 3-phosphate <=> Orthophosphate + 5-O-(1-Carboxyvinyl)-3-phosphoshikimate (R03460, EC 2.5.1.19). Catalysed by 3-phosphoshikimate 1-carboxyvinyltransferase: aroA (SAP2_13760).
7) 5-O-(1-Carboxyvinyl)-3-phosphoshikimate <=> Chorismate. 5-O-(1-Carboxyvinyl)-3-phosphoshikimate <=> Chorismate + Orthophosphate (R01714, EC 4.2.3.5). Catalysed by chorismate synthase: aroC (SAP2_13740).

## Reaction sequence 6
1) L-Serine <=> O-Phospho-L-serine. ATP + L-Serine <=> ADP + O-Phospho-L-serine (R12344, EC 2.7.1.225). Catalysed by L-serine kinase (ATP) / ParB family transcriptional regulator, heme-responsive regulator: SAP2_02110.
2) O-Phospho-L-serine <=> N-[(2S)-2-Amino-2-carboxyethyl]-L-glutamate. O-Phospho-L-serine + L-Glutamate <=> N-[(2S)-2-Amino-2-carboxyethyl]-L-glutamate + Orthophosphate (R11705, EC 2.5.1.140). Catalysed by N-(2-amino-2-carboxyethyl)-L-glutamate synthase: sbnA (SAP2_02030).
3) N-[(2S)-2-Amino-2-carboxyethyl]-L-glutamate <=> L-2,3-Diaminopropanoate. N-[(2S)-2-Amino-2-carboxyethyl]-L-glutamate + NAD+ + H2O <=> 2-Oxoglutarate + L-2,3-Diaminopropanoate + NADH + H+ (R11655, EC 1.5.1.51). Catalysed by N-[(2S)-2-amino-2-carboxyethyl]-L-glutamate dehydrogenase: SAP2_02040.
4) L-2,3-Diaminopropanoate + Citrate <=> 2-[(L-Alanin-3-ylcarbamoyl)methyl]-2-hydroxybutanedioate. ATP + L-2,3-Diaminopropanoate + Citrate <=> AMP + Diphosphate + 2-[(L-Alanin-3-ylcarbamoyl)methyl]-2-hydroxybutanedioate (R12308, EC 6.3.2.54). Catalysed by L-2,3-diaminopropanoate---citrate ligase: SAP2_02070.
5) 2-[(L-Alanin-3-ylcarbamoyl)methyl]-2-hydroxybutanedioate <=> 2-[(2-Aminoethylcarbamoyl)methyl]-2-hydroxybutanedioate. 2-[(L-Alanin-3-ylcarbamoyl)methyl]-2-hydroxybutanedioate <=> 2-[(2-Aminoethylcarbamoyl)methyl]-2-hydroxybutanedioate + CO2 (R12309, EC 4.1.1.117). Catalysed by 2-[(L-alanin-3-ylcarbamoyl)methyl]-2-hydroxybutanedioate decarboxylase: SAP2_02100.
6) 2-[(2-Aminoethylcarbamoyl)methyl]-2-hydroxybutanedioate <=> 2-[(L-Alanin-3-ylcarbamoyl)methyl]-3-(2-aminoethylcarbamoyl)-2-hydroxypropanoate. ATP + 2-[(2-Aminoethylcarbamoyl)methyl]-2-hydroxybutanedioate + L-2,3-Diaminopropanoate <=> AMP + Diphosphate + 2-[(L-Alanin-3-ylcarbamoyl)methyl]-3-(2-aminoethylcarbamoyl)-2-hydroxypropanoate (R12311, EC 6.3.2.55). Catalysed by 2-[(L-alanin-3-ylcarbamoyl)methyl]-3-(2-aminoethylcarbamoyl)-2-hydroxypropanoate/diaminobutyryl-citryl-ethanolamine synthase: SAP2_02080.
7) 2-[(L-Alanin-3-ylcarbamoyl)methyl]-3-(2-aminoethylcarbamoyl)-2-hydroxypropanoate <=> Staphyloferrin B. ATP + 2-[(L-Alanin-3-ylcarbamoyl)methyl]-3-(2-aminoethylcarbamoyl)-2-hydroxypropanoate + 2-Oxoglutarate <=> AMP + Diphosphate + Staphyloferrin B (R12312, EC 6.3.2.56). Catalysed by staphyloferrin B/achromobactin synthase: SAP2_02050.

## Reaction sequence 7
1) Chorismate <=> Anthranilate. Chorismate + Ammonia <=> Anthranilate + Pyruvate + H2O (R00985, EC 4.1.3.27). Catalysed by anthranilate synthase component I: SAP2_14640; anthranilate synthase component II: SAP2_14630. Alternatively: Chorismate + L-Glutamine <=> Anthranilate + Pyruvate + L-Glutamate (R00986, EC 4.1.3.27). Catalysed by anthranilate synthase component I: SAP2_14640; anthranilate synthase component II: SAP2_14630.
2) Anthranilate <=> N-(5-Phospho-D-ribosyl)anthranilate. N-(5-Phospho-D-ribosyl)anthranilate + Diphosphate <=> Anthranilate + 5-Phospho-alpha-D-ribose 1-diphosphate (R01073, EC 2.4.2.18). Catalysed by anthranilate phosphoribosyltransferase: trpD (SAP2_14620).
3) N-(5-Phospho-D-ribosyl)anthranilate <=> 1-(2-Carboxyphenylamino)-1-deoxy-D-ribulose 5-phosphate (R03509, EC 5.3.1.24). Catalysed by phosphoribosylanthranilate isomerase: trpF (SAP2_14600).
4) 1-(2-Carboxyphenylamino)-1-deoxy-D-ribulose 5-phosphate <=> Indoleglycerol phosphate. 1-(2-Carboxyphenylamino)-1-deoxy-D-ribulose 5-phosphate <=> Indoleglycerol phosphate + CO2 + H2O (R03508, EC 4.1.1.48). Catalysed by indole-3-glycerol phosphate synthase: trpC (SAP2_14610).
5) Indoleglycerol phosphate <=> L-Tryptophan. L-Serine + Indoleglycerol phosphate <=> L-Tryptophan + D-Glyceraldehyde 3-phosphate + H2O (R02722, EC 4.2.1.20). Catalysed by tryptophan synthase alpha chain: trpA (SAP2_14580); tryptophan synthase beta chain: trpB (SAP2_14590).

## Reaction sequence 8
1) L-Aspartate <=> 4-Phospho-L-aspartate. ATP + L-Aspartate <=> ADP + 4-Phospho-L-aspartate (R00480, EC 2.7.2.4). Catalysed by aspartate kinase: SAP2_14430, SAP2_15160.
2) 4-Phospho-L-aspartate <=> L-Aspartate 4-semialdehyde. L-Aspartate 4-semialdehyde + Orthophosphate + NADP+ <=> 4-Phospho-L-aspartate + NADPH + H+ (R02291, EC 1.2.1.11). Catalysed by aspartate-semialdehyde dehydrogenase: asd (SAP2_14420).
3) L-Aspartate 4-semialdehyde <=> L-Homoserine. L-Homoserine + NAD+ <=> L-Aspartate 4-semialdehyde + NADH + H+ (R01773, EC 1.1.1.3). Catalysed by homoserine dehydrogenase: SAP2_15150. Alternatively: L-Homoserine + NADP+ <=> L-Aspartate 4-semialdehyde + NADPH + H+ (R01775, EC 1.1.1.3). Catalysed by homoserine dehydrogenase: SAP2_15150.
4) L-Homoserine <=> O-Phospho-L-homoserine. ATP + L-Homoserine <=> ADP + O-Phospho-L-homoserine (R01771, EC 2.7.1.39). Catalysed by homoserine kinase: thrB (SAP2_15130).
5) O-Phospho-L-homoserine <=> L-Threonine. O-Phospho-L-homoserine + H2O <=> L-Threonine + Orthophosphate (R01466, EC 4.2.3.1). Catalysed by threonine synthase: SAP2_15140.

## Reaction sequence 9
1) L-Valine <=> 3-Methyl-2-oxobutanoic acid. Reaction R01214 (SAP2_22080), as in step 5 of reaction sequence 1.
2) 3-Methyl-2-oxobutanoic acid <=> 2-Dehydropantoate. 5,10-Methylenetetrahydrofolate + 3-Methyl-2-oxobutanoic acid + H2O <=> Tetrahydrofolate + 2-Dehydropantoate (R01226, EC 2.1.2.11). Catalysed by 3-methyl-2-oxobutanoate hydroxymethyltransferase: panB (SAP2_03500).
3) 2-Dehydropantoate <=> (R)-Pantoate. (R)-Pantoate + NADP+ <=> 2-Dehydropantoate + NADPH + H+ (R02472, EC 1.1.1.169). Catalysed by 2-dehydropantoate 2-reductase: SAP2_01310, SAP2_03490, SAP2_03800.
4) New starting compound: L-Aspartate <=> beta-Alanine. L-Aspartate <=> beta-Alanine + CO2 (R00489, EC 4.1.1.11). Catalysed by aspartate 1-decarboxylase: panD (SAP2_03520).
5) (R)-Pantoate + beta-Alanine <=> Pantothenate. ATP + (R)-Pantoate + beta-Alanine <=> AMP + Diphosphate + Pantothenate (R02473, EC 6.3.2.1). Catalysed by pantoate--beta-alanine ligase: panC (SAP2_03510).

## Reaction sequence 10
1) trans,trans-Farnesyl diphosphate <=> Presqualene diphosphate. 2 trans,trans-Farnesyl diphosphate <=> Diphosphate + Presqualene diphosphate (R00702, EC 2.5.1.21, 2.5.1.96). Catalysed by farnesyl-diphosphate farnesyltransferase: SAP2_11940; 4,4'-diapophytoene synthase: crtM (SAP2_00930).
2) Presqualene diphosphate <=> 4,4'-Diapophytoene. Presqualene diphosphate <=> 4,4'-Diapophytoene + Diphosphate (R09793, EC 2.5.1.96). Catalysed by 4,4'-diapophytoene synthase: crtM.
3) 4,4'-Diapophytoene <=> 4,4'-Diaponeurosporene. 4,4'-Diapophytoene + 3 FAD <=> 4,4'-Diaponeurosporene + 3 FADH2 (R07653, EC 1.3.8.2). Catalysed by 4,4'-diapophytoene desaturase: crtN (SAP2_00940).
4) 4,4'-Diaponeurosporene => 4,4'-Diaponeurosporen-4-al. 4,4'-Diaponeurosporene + 2 Reduced acceptor + 2 Oxygen <=> 4,4'-Diaponeurosporen-4-al + 2 Acceptor + 3 H2O (R09727, EC 1.14.99.44). Catalysed by diapolycopene oxygenase: crtP (SAP2_00910).
5) 4,4'-Diaponeurosporen-4-al => 4,4'-Diaponeurosporenic acid. 4,4'-Diaponeurosporen-4-al + Reduced acceptor + Oxygen <=> 4,4'-Diaponeurosporenic acid + Acceptor + H2O (R09728, EC 1.2.99.-). Catalysed by 4,4'-diapolycopenoate synthase / 4,4'-diaponeurosporenal dehydrogenase: SAP2_09350; diapolycopene oxygenase: crtP.
6) 4,4'-Diaponeurosporenic acid <=> Glucosyl-4,4'-diaponeurosporenoate (R07655, EC 2.4.1.-). Catalysed by 4,4'-diaponeurosporenoate glycosyltransferase: crtQ (SAP2_00920).
7) Glucosyl-4,4'-diaponeurosporenoate <=> Staphyloxanthin (R07656, EC 2.3.1.-). Catalysed by glycosyl-4,4'-diaponeurosporenoate acyltransferase: crtO (SAP2_00900).

## Reaction sequence 11
1) 3-Methyl-2-oxobutanoic acid + Acetyl-CoA <=> alpha-Isopropylmalate. alpha-Isopropylmalate + CoA <=> Acetyl-CoA + 3-Methyl-2-oxobutanoic acid + H2O (R01213, EC 2.3.3.13). Catalysed by 2-isopropylmalate synthase: leuA (SAP2_08860).
2) alpha-Isopropylmalate <=> (2R,3S)-3-Isopropylmalate. alpha-Isopropylmalate <=> 2-Isopropylmaleate + H2O (R03968, EC 4.2.1.33). Catalysed by 3-isopropylmalate/(R)-2-methylmalate dehydratase large subunit: leuC (SAP2_08840); 3-isopropylmalate/(R)-2-methylmalate dehydratase small subunit: leuD (SAP2_08830). Then: (2R,3S)-3-Isopropylmalate <=> 2-Isopropylmaleate + H2O (R04001, EC 4.2.1.33). Catalysed by 3-isopropylmalate/(R)-2-methylmalate dehydratase large subunit: leuC; 3-isopropylmalate/(R)-2-methylmalate dehydratase small subunit: leuD.
3) (2R,3S)-3-Isopropylmalate => 4-Methyl-2-oxopentanoate. (2R,3S)-3-Isopropylmalate + NAD+ <=> (2S)-2-Isopropyl-3-oxosuccinate + NADH + H+ (R04426, EC 1.1.1.85). Catalysed by 3-isopropylmalate dehydrogenase: leuB (SAP2_08850). Then: 4-Methyl-2-oxopentanoate + CO2 <=> (2S)-2-Isopropyl-3-oxosuccinate (R01652). Non-enzymatic.

## Reaction sequence 12
1) Dimethylallyl diphosphate + Isopentenyl diphosphate <=> Geranyl diphosphate. Dimethylallyl diphosphate + Isopentenyl diphosphate <=> Diphosphate + Geranyl diphosphate (R01658, EC 2.5.1.1). Catalysed by geranylgeranyl diphosphate synthase, type II: SAP2_13280.
2) Geranyl diphosphate + Isopentenyl diphosphate <=> trans,trans-Farnesyl diphosphate. Geranyl diphosphate + Isopentenyl diphosphate <=> Diphosphate + trans,trans-Farnesyl diphosphate (R02003, EC 2.5.1.10). Catalysed by geranylgeranyl diphosphate synthase, type II: SAP2_13280.
3) trans,trans-Farnesyl diphosphate + Isopentenyl diphosphate <=> Geranylgeranyl diphosphate. trans,trans-Farnesyl diphosphate + Isopentenyl diphosphate <=> Diphosphate + Geranylgeranyl diphosphate (R02061, EC 2.5.1.29). Catalysed by geranylgeranyl diphosphate synthase, type II: SAP2_13280.

## Reaction sequence 13
1) L-Ornithine <=> D-Ornithine (R00672, EC 5.1.1.12). Catalysed by ornithine racemase: SAP2_07770.
2) D-Ornithine + Citrate <=> N5-Citryl-D-ornithine. D-Ornithine + Citrate + ATP <=> N5-Citryl-D-ornithine + AMP + Diphosphate (R12353, EC 6.3.2.58). Catalysed by D-ornithine---citrate ligase: SAP2_07750.
3) N5-Citryl-D-ornithine + Citrate <=> Staphyloferrin A. N5-Citryl-D-ornithine + Citrate + ATP <=> Staphyloferrin A + AMP + Diphosphate (R12354, EC 6.3.2.57). Catalysed by staphyloferrin A synthase: SAP2_07760.

## Reaction sequence 14
1) L-Serine <=> O-Acetyl-L-serine. L-Serine + Acetyl-CoA <=> O-Acetyl-L-serine + CoA (R00586, EC 2.3.1.30). Catalysed by serine O-acetyltransferase: SAP2_23030.
2) O-Acetyl-L-serine + Hydrogen sulfide <=> L-Cysteine. O-Acetyl-L-serine + Hydrogen sulfide <=> L-Cysteine + Acetate (R00897, EC 2.5.1.47). Catalysed by cysteine synthase: cysK (SAP2_23200).

## Reaction sequence 15 (genes listed for only part of it)
1) 5-Phospho-alpha-D-ribose 1-diphosphate <=> 1-(5-Phospho-D-ribosyl)-ATP. 1-(5-Phospho-D-ribosyl)-ATP + Diphosphate <=> ATP + 5-Phospho-alpha-D-ribose 1-diphosphate (R01071, EC 2.4.2.17). Catalysed by ATP phosphoribosyltransferase: hisG (SAP2_05300).
2) 1-(5-Phospho-D-ribosyl)-ATP <=> Phosphoribosyl-AMP. 1-(5-Phospho-D-ribosyl)-ATP + H2O <=> Phosphoribosyl-AMP + Diphosphate (R04035, EC 3.6.1.31). Catalysed by phosphoribosyl-AMP cyclohydrolase / phosphoribosyl-ATP pyrophosphohydrolase: SAP2_05230.
3) Phosphoribosyl-AMP <=> 5-(5-Phospho-D-ribosylaminoformimino)-1-(5-phosphoribosyl)-imidazole-4-carboxamide. Phosphoribosyl-AMP + H2O <=> 5-(5-Phospho-D-ribosylaminoformimino)-1-(5-phosphoribosyl)-imidazole-4-carboxamide (R04037, EC 3.5.4.19). Catalysed by phosphoribosyl-AMP cyclohydrolase / phosphoribosyl-ATP pyrophosphohydrolase: SAP2_05230.
4) 5-(5-Phospho-D-ribosylaminoformimino)-1-(5-phosphoribosyl)-imidazole-4-carboxamide <=> N-(5'-Phospho-D-1'-ribulosylformimino)-5-amino-1-(5''-phospho-D-ribosyl)-4-imidazolecarboxamide (R04640, EC 5.3.1.16). Catalysed by phosphoribosylformimino-5-aminoimidazole carboxamide ribotide isomerase: hisA (SAP2_05250).
5) N-(5'-Phospho-D-1'-ribulosylformimino)-5-amino-1-(5''-phospho-D-ribosyl)-4-imidazolecarboxamide <=> D-erythro-1-(Imidazol-4-yl)glycerol 3-phosphate. N-(5'-Phospho-D-1'-ribulosylformimino)-5-amino-1-(5''-phospho-D-ribosyl)-4-imidazolecarboxamide + L-Glutamine <=> D-erythro-1-(Imidazol-4-yl)glycerol 3-phosphate + 1-(5'-Phosphoribosyl)-5-amino-4-imidazolecarboxamide + L-Glutamate (R04558, EC 4.3.2.10). Catalysed by imidazole glycerol-phosphate synthase subunit HisF: hisF (SAP2_05240); imidazole glycerol-phosphate synthase subunit HisH: hisH (SAP2_05260).
6) D-erythro-1-(Imidazol-4-yl)glycerol 3-phosphate <=> 3-(Imidazol-4-yl)-2-oxopropyl phosphate. D-erythro-1-(Imidazol-4-yl)glycerol 3-phosphate <=> 3-(Imidazol-4-yl)-2-oxopropyl phosphate + H2O (R03457, EC 4.2.1.19). Catalysed by imidazoleglycerol-phosphate dehydratase: hisB (SAP2_05270).
7) 3-(Imidazol-4-yl)-2-oxopropyl phosphate <=> L-Histidinol phosphate. L-Histidinol phosphate + 2-Oxoglutarate <=> 3-(Imidazol-4-yl)-2-oxopropyl phosphate + L-Glutamate (R03243, EC 2.6.1.9). Catalysed by histidinol-phosphate aminotransferase: SAP2_05280, hisC (SAP2_20500).
8) L-Histidinol phosphate <=> L-Histidinol. Reaction R03013. No gene is listed for this step.
9) L-Histidinol <=> L-Histidinal. L-Histidinol + NAD+ <=> L-Histidinal + NADH + H+ (R03012, EC 1.1.1.23). Catalysed by histidinol dehydrogenase: hisD (SAP2_05290).
10) L-Histidinal <=> L-Histidine. L-Histidinal + H2O + NAD+ <=> L-Histidine + NADH + H+ (R01163, EC 1.1.1.23). Catalysed by histidinol dehydrogenase: hisD.

## Reaction sequence 16 (genes listed for only part of it)
1) L-Glutamate <=> L-Glutamyl-tRNA(Glu). Reaction R05578. No gene is listed for this step.
2) L-Glutamyl-tRNA(Glu) <=> (S)-4-Amino-5-oxopentanoate. Reaction R04109 (hemA), as in step 1 of reaction sequence 4.
3) (S)-4-Amino-5-oxopentanoate <=> 5-Aminolevulinate. Reaction R02272 (hemL2, hemL1), as in step 2 of reaction sequence 4.
4) 5-Aminolevulinate <=> Porphobilinogen. Reaction R00036 (hemB), as in step 3 of reaction sequence 4.
5) Porphobilinogen <=> Hydroxymethylbilane. Reaction R00084 (hemC), as in step 4 of reaction sequence 4.
6) Hydroxymethylbilane <=> Uroporphyrinogen III. Reaction R03165 (SAP2_11750), as in step 5 of reaction sequence 4.
7) Uroporphyrinogen III <=> Coproporphyrinogen III. Uroporphyrinogen III <=> Coproporphyrinogen III + 4 CO2 (R03197, EC 4.1.1.37). Catalysed by uroporphyrinogen decarboxylase: hemE (SAP2_10220).
8) Coproporphyrinogen III <=> Protoporphyrinogen IX. Reaction R03220 or R06895. No gene is listed for this step.
9) Protoporphyrinogen IX <=> Protoporphyrin. Protoporphyrinogen IX + 3 Oxygen <=> Protoporphyrin + 3 Hydrogen peroxide (R03222, EC 1.3.3.4). Catalysed by protoporphyrinogen/coproporphyrinogen III oxidase: SAP2_10240.
10) Protoporphyrin <=> Heme. Protoporphyrin + Fe2+ <=> Heme + 2 H+ (R00310, EC 4.98.1.1). Catalysed by protoporphyrin/coproporphyrin ferrochelatase: hemH (SAP2_10230).

## Reaction sequence 17 (genes listed for only part of it)
1) L-Aspartate <=> 4-Phospho-L-aspartate. Reaction R00480 (SAP2_14430, SAP2_15160), as in step 1 of reaction sequence 8.
2) 4-Phospho-L-aspartate <=> L-Aspartate 4-semialdehyde. Reaction R02291 (asd), as in step 2 of reaction sequence 8.
3) L-Aspartate 4-semialdehyde <=> (2S,4S)-4-Hydroxy-2,3,4,5-tetrahydrodipicolinate. L-Aspartate 4-semialdehyde + Pyruvate <=> (2S,4S)-4-Hydroxy-2,3,4,5-tetrahydrodipicolinate + H2O (R10147, EC 4.3.3.7). Catalysed by 4-hydroxy-tetrahydrodipicolinate synthase: dapA (SAP2_14410).
4) (2S,4S)-4-Hydroxy-2,3,4,5-tetrahydrodipicolinate <=> 2,3,4,5-Tetrahydrodipicolinate. 2,3,4,5-Tetrahydrodipicolinate + NAD+ + H2O <=> (2S,4S)-4-Hydroxy-2,3,4,5-tetrahydrodipicolinate + NADH + H+ (R04198, EC 1.17.1.8). Catalysed by 4-hydroxy-tetrahydrodipicolinate reductase: dapB (SAP2_14400). Alternatively: 2,3,4,5-Tetrahydrodipicolinate + NADP+ + H2O <=> (2S,4S)-4-Hydroxy-2,3,4,5-tetrahydrodipicolinate + NADPH + H+ (R04199, EC 1.17.1.8). Catalysed by 4-hydroxy-tetrahydrodipicolinate reductase: dapB.
5) 2,3,4,5-Tetrahydrodipicolinate <=> LL-2,6-Diaminoheptanedioate. Reaction R07613. No gene is listed for this step.
6) LL-2,6-Diaminoheptanedioate <=> meso-2,6-Diaminoheptanedioate. Reaction R02735. No gene is listed for this step.
7) meso-2,6-Diaminoheptanedioate <=> L-Lysine. meso-2,6-Diaminoheptanedioate <=> L-Lysine + CO2 (R00451, EC 4.1.1.20). Catalysed by diaminopimelate decarboxylase: lysA (SAP2_14360).

## Reaction sequence 18 (genes listed for only part of it)
1) Acetyl-CoA <=> Acetoacetyl-CoA. 2 Acetyl-CoA <=> CoA + Acetoacetyl-CoA (R00238, EC 2.3.1.16, 2.3.1.9). Catalysed by acetyl-CoA C-acetyltransferase: SAP2_04470, vraB (SAP2_21920); acetyl-CoA acyltransferase: SAP2_02750.
2) Acetoacetyl-CoA + Acetyl-CoA <=> (S)-3-Hydroxy-3-methylglutaryl-CoA. (S)-3-Hydroxy-3-methylglutaryl-CoA + CoA <=> Acetyl-CoA + H2O + Acetoacetyl-CoA (R01978, EC 2.3.3.10). Catalysed by hydroxymethylglutaryl-CoA synthase: SAP2_04460.
3) (S)-3-Hydroxy-3-methylglutaryl-CoA <=> (R)-Mevalonate. Reaction R02082. No gene is listed for this step.
4) (R)-Mevalonate <=> (R)-5-Phosphomevalonate. ATP + (R)-Mevalonate <=> ADP + (R)-5-Phosphomevalonate (R02245, EC 2.7.1.36). Catalysed by mevalonate kinase: SAP2_21750.
5) (R)-5-Phosphomevalonate <=> (R)-5-Diphosphomevalonate. ATP + (R)-5-Phosphomevalonate <=> ADP + (R)-5-Diphosphomevalonate (R03245, EC 2.7.4.2). Catalysed by phosphomevalonate kinase: SAP2_21730.
6) (R)-5-Diphosphomevalonate <=> Isopentenyl diphosphate. ATP + (R)-5-Diphosphomevalonate <=> ADP + Orthophosphate + Isopentenyl diphosphate + CO2 (R01121, EC 4.1.1.33). Catalysed by diphosphomevalonate decarboxylase: SAP2_21740.
7) Isopentenyl diphosphate <=> Dimethylallyl diphosphate (R01123, EC 5.3.3.2). Catalysed by isopentenyl-diphosphate Delta-isomerase: fni (SAP2_06390).

## Reaction sequence 19 (genes listed for only part of it)
1) Ammonia <=> L-Glutamine. ATP + L-Glutamate + Ammonia <=> ADP + Orthophosphate + L-Glutamine (R00253, EC 6.3.1.2). Catalysed by glutamine synthetase: SAP2_15330.
2) L-Glutamine <=> Carbamoyl phosphate. 2 ATP + L-Glutamine + HCO3- + H2O <=> 2 ADP + Orthophosphate + L-Glutamate + Carbamoyl phosphate (R00575, EC 6.3.5.5). Catalysed by carbamoyl-phosphate synthase large subunit: carB (SAP2_16440); carbamoyl-phosphate synthase small subunit: carA (SAP2_16450).
3) Carbamoyl phosphate <=> L-Citrulline. Carbamoyl phosphate + L-Ornithine <=> Orthophosphate + L-Citrulline (R01398, EC 2.1.3.3). Catalysed by ornithine carbamoyltransferase: arcB (SAP2_03690).
4) L-Citrulline <=> N-(L-Arginino)succinate. ATP + L-Citrulline + L-Aspartate <=> AMP + Diphosphate + N-(L-Arginino)succinate (R01954, EC 6.3.4.5). Catalysed by argininosuccinate synthase: argG (SAP2_18520).
5) N-(L-Arginino)succinate <=> L-Arginine. N-(L-Arginino)succinate <=> Fumarate + L-Arginine (R01086, EC 4.3.2.1). Catalysed by argininosuccinate lyase: argH (SAP2_18530).
6) L-Arginine <=> CO2 + Ammonia. Reaction R13308. No gene is listed for this step.

## Reaction sequence 20 (genes listed for only part of it)
1) Acetyl-CoA + Oxaloacetate <=> Citrate. Citrate + CoA <=> Acetyl-CoA + H2O + Oxaloacetate (R00351, EC 2.3.3.5). Catalysed by 2-methylcitrate synthase: SAP2_11500.
2) Citrate <=> cis-Aconitate. Citrate <=> cis-Aconitate + H2O (R01325, EC 4.2.1.3). Catalysed by aconitate hydratase A / 2-methylisocitrate dehydratase: acnA (SAP2_14830).
3) cis-Aconitate <=> Isocitrate. Isocitrate <=> cis-Aconitate + H2O (R01900, EC 4.2.1.3). Catalysed by aconitate hydratase A / 2-methylisocitrate dehydratase: acnA.
4) Isocitrate <=> Glyoxylate. Reaction R00479. No gene is listed for this step.
5) Acetyl-CoA + Glyoxylate => (S)-Malate. Reaction R00472 or R00473 then R10612. No gene is listed for this step.
6) (S)-Malate <=> Oxaloacetate. (S)-Malate + NAD+ <=> Oxaloacetate + NADH + H+ (R00342, EC 1.1.1.37). Catalysed by malate dehydrogenase: mdh (SAP2_20810).

## Reaction sequence 21
1) Chorismate <=> Prephenate (R01715, EC 5.4.99.5). Catalysed by chorismate mutase: SAP2_12100; 3-deoxy-7-phosphoheptulonate synthase / chorismate mutase: SAP2_11040.
2) Prephenate <=> Phenylpyruvate. Prephenate <=> Phenylpyruvate + H2O + CO2 (R01373, EC 4.2.1.51). Catalysed by prephenate dehydratase: SAP2_09400.
3) Phenylpyruvate <=> L-Phenylalanine. L-Phenylalanine + 2-Oxoglutarate <=> Phenylpyruvate + L-Glutamate (R00694, EC 2.6.1.9). Catalysed by histidinol-phosphate aminotransferase: SAP2_05280, hisC.

## Further reactions
Presqualene diphosphate <=> Squalene. Presqualene diphosphate + NADPH + H+ <=> Diphosphate + Squalene + NADP+ (R02872, EC 2.5.1.21). Catalysed by farnesyl-diphosphate farnesyltransferase: SAP2_11940.
3-Oxo-OPC8-CoA <=> OPC6-CoA. OPC6-CoA + Acetyl-CoA <=> CoA + 3-Oxo-OPC8-CoA (R07891, EC 2.3.1.16). Catalysed by acetyl-CoA acyltransferase: SAP2_02750.
3-Oxo-OPC6-CoA <=> OPC4-CoA. OPC4-CoA + Acetyl-CoA <=> CoA + 3-Oxo-OPC6-CoA (R07895, EC 2.3.1.16). Catalysed by acetyl-CoA acyltransferase: SAP2_02750.
3-Oxo-OPC4-CoA <=> (+)-7-Isojasmonic acid CoA. (+)-7-Isojasmonic acid CoA + Acetyl-CoA <=> CoA + 3-Oxo-OPC4-CoA (R07899, EC 2.3.1.16). Catalysed by acetyl-CoA acyltransferase: SAP2_02750.
15-cis-Phytoene <=> all-trans-Phytofluene. 15-cis-Phytoene + Acceptor <=> all-trans-Phytofluene + Reduced acceptor (R09692, EC 1.3.99.28, 1.3.99.29, 1.3.99.31). Catalysed by phytoene desaturase: SAP2_01140.
all-trans-Phytofluene <=> all-trans-zeta-Carotene. all-trans-Phytofluene + Acceptor <=> all-trans-zeta-Carotene + Reduced acceptor (R04787, EC 1.3.99.28, 1.3.99.29, 1.3.99.31). Catalysed by phytoene desaturase: SAP2_01140.
all-trans-zeta-Carotene <=> all-trans-Neurosporene. all-trans-zeta-Carotene + Reduced acceptor + Oxygen <=> all-trans-Neurosporene + 2 H2O + Acceptor (R04798, EC 1.3.99.26, 1.3.99.28, 1.3.99.31). Catalysed by phytoene desaturase: SAP2_01140.
all-trans-Neurosporene <=> Lycopene. all-trans-Neurosporene + Reduced acceptor + Oxygen <=> Lycopene + Acceptor + 2 H2O (R04800, EC 1.3.99.26, 1.3.99.31). Catalysed by phytoene desaturase: SAP2_01140.
(S)-3-Hydroxy-3-methylglutaryl-CoA <=> (R)-Mevalonate. (R)-Mevalonate + CoA + 2 NAD+ <=> (S)-3-Hydroxy-3-methylglutaryl-CoA + 2 NADH + 2 H+ (R02081, EC 1.1.1.88). Catalysed by hydroxymethylglutaryl-CoA reductase: SAP2_04480.
2-Phosphoglycolate <=> Glycolate. 2-Phosphoglycolate + H2O <=> Glycolate + Orthophosphate (R01334, EC 3.1.3.18). Catalysed by phosphoglycolate phosphatase: SAP2_22070.
Hydrogen peroxide <=> Oxygen. 2 Hydrogen peroxide <=> Oxygen + 2 H2O (R00009, EC 1.11.1.6). Catalysed by catalase: katA_1 (SAP2_15090), katA_2 (SAP2_24290).
Glycine <=> L-Serine. 5,10-Methylenetetrahydrofolate + Glycine + H2O <=> Tetrahydrofolate + L-Serine (R00945, EC 2.1.2.1). Catalysed by glycine hydroxymethyltransferase: glyA (SAP2_08370).
Hydroxypyruvate <=> D-Glycerate. D-Glycerate + NAD+ <=> Hydroxypyruvate + NADH + H+ (R01388, EC 1.1.1.26). Catalysed by glyoxylate reductase: SAP2_18830.
Glycine <=> Ammonia. Glycine + Tetrahydrofolate + NAD+ <=> 5,10-Methylenetetrahydrofolate + Ammonia + CO2 + NADH + H+ (R01221, EC 1.4.1.27). Catalysed by glycine cleavage system P protein (glycine dehydrogenase) subunit 1: gcvPA (SAP2_13140); glycine cleavage system P protein (glycine dehydrogenase) subunit 2: gcvPB (SAP2_13150); dihydrolipoyl dehydrogenase: SAP2_13320, SAP2_17240; glycine cleavage system T protein (aminomethyltransferase): gcvT (SAP2_13130); glycine cleavage system H protein: gcvH (SAP2_19050).
2-Methoxy-6-all-trans-polyprenyl-1,4-benzoquinol <=> 5-Methoxy-2-methyl-3-(all-trans-polyprenyl)benzene-1,4-diol. S-Adenosyl-L-methionine + 2-Methoxy-6-all-trans-polyprenyl-1,4-benzoquinol <=> S-Adenosyl-L-homocysteine + 5-Methoxy-2-methyl-3-(all-trans-polyprenyl)benzene-1,4-diol (R09737, EC 2.1.1.201). Catalysed by demethylmenaquinone methyltransferase / 2-methoxy-6-polyprenyl-1,4-benzoquinol methylase: menG.
D-Fructose 6-phosphate <=> D-Mannose 6-phosphate. D-Mannose 6-phosphate <=> D-Fructose 6-phosphate (R00772, EC 5.3.1.8). Catalysed by mannose-6-phosphate isomerase: SAP2_03840, SAP2_08070.
4-(Cytidine 5'-diphospho)-2-C-methyl-D-erythritol <=> 2-Phospho-4-(cytidine 5'-diphospho)-2-C-methyl-D-erythritol. 4-(Cytidine 5'-diphospho)-2-C-methyl-D-erythritol + ATP <=> 2-Phospho-4-(cytidine 5'-diphospho)-2-C-methyl-D-erythritol + ADP (R05634, EC 2.7.1.148). Catalysed by 4-diphosphocytidyl-2-C-methyl-D-erythritol kinase: SAP2_23380.

Name of this pathway: Biosynthesis of secondary metabolites - Staphylococcus arlettae
KEGG pathway sarl01110
Class: Pathway map
